AGORA2 Campylobacter coli JV20: Glycerophospholipid metabolism (part 2 of 2)
Organism: Campylobacter coli JV20
164 reactions and 12 genes.

83. anteisopentadecanoyl-CDPdiacylglycerolsn-glycerol-3-phosphate 3-phosphatidyltransferase (PGSAAI15), EC 2.7.8.5
   CDP-1,2-dianteisopentadecanoylglycerol (12-methyl-tetradecanoyl, anteiso-C15) + Glycerol 3-phosphate -> CMP + proton + Phosphatidylglycerophosphate (12-methyl-tetradecanoyl, anteiso-C15)  (cytosol)
   Genes: 864566.3.peg.272

84. anteisopentadecanoyl-Phosphatidylglycerophosphate phosphohydrolase (PGPPAI15), EC 3.1.3.27
   Water + Phosphatidylglycerophosphate (12-methyl-tetradecanoyl, anteiso-C15) -> Phosphatidylglycerol (12-methyl-tetradecanoyl, anteiso-C15) + hydrogenphosphate  (cytosol)
   Genes: 864566.3.peg.781

85. anteisopentadecanoyl-CDPdiacylglycerol-serine O-phosphatidyltransferase (PSSAAI15), EC 2.7.8.8
   CDP-1,2-dianteisopentadecanoylglycerol (12-methyl-tetradecanoyl, anteiso-C15) + L-serine -> CMP + proton + Phosphatidylserine (12-methyl-tetradecanoyl, anteiso-C15)  (cytosol)
   Genes: 864566.3.peg.220

86. anteisopentadecanoyl-phosphatidylserine decarboxylase (PSDAI15), EC 4.1.1.65
   proton + Phosphatidylserine (12-methyl-tetradecanoyl, anteiso-C15) -> Carbon dioxide + Phosphatidylethanolamine (12-methyl-tetradecanoyl, anteiso-C15)  (cytosol)
   Genes: 864566.3.peg.502

87. anteisopentadecanoyl-glycerol-3-phosphate O-acyltransferase (G3PATAI15), EC 2.3.1.15
   fa4coa,Anteiso-C15:0 CoA Anteisopentadecanoyl-CoA + Glycerol 3-phosphate + proton -> 1-anteisopentadecanoyl-sn-glycerol 3-phosphate (12-methyl-tetradecanoyl, anteiso-C15) + Coenzyme A  (cytosol)
   Genes: 864566.3.peg.1259 and 864566.3.peg.1287

88. anteisoheptadecanoyl-1-acylglycerol-3-phosphate O-acyltransferase (ACOAAGPATAI17), EC 2.3.1.51
   1-anteisoheptadecanoyl-sn-glycerol 3-phosphate (14-methyl-hexadecanoyl, anteiso-C17) + fa12coa,Anteiso-C17:0 CoA Anteisoheptadecanoyl-CoA -> Coenzyme A + 1,2-dianteisoheptadecanoyl-sn-glycerol 3-phosphate (14-methyl-hexadecanoyl, anteiso-C17)  (cytosol)
   Genes: 864566.3.peg.1444

89. anteisoheptadecanoyl-phosphatidate cytidylyltransferase (DASYNAI17), EC 2.7.7.41
   CTP + proton + 1,2-dianteisoheptadecanoyl-sn-glycerol 3-phosphate (14-methyl-hexadecanoyl, anteiso-C17) -> CDP-1,2-dianteisoheptadecanoylglycerol (14-methyl-hexadecanoyl, anteiso-C17) + Diphosphate  (cytosol)
   Genes: 864566.3.peg.1710

90. anteisoheptadecanoyl-CDPdiacylglycerolsn-glycerol-3-phosphate 3-phosphatidyltransferase (PGSAAI17), EC 2.7.8.5
   CDP-1,2-dianteisoheptadecanoylglycerol (14-methyl-hexadecanoyl, anteiso-C17) + Glycerol 3-phosphate -> CMP + proton + Phosphatidylglycerophosphate (14-methyl-hexadecanoyl, anteiso-C17)  (cytosol)
   Genes: 864566.3.peg.272

91. anteisoheptadecanoyl-Phosphatidylglycerophosphate phosphohydrolase (PGPPAI17), EC 3.1.3.27
   Water + Phosphatidylglycerophosphate (14-methyl-hexadecanoyl, anteiso-C17) -> Phosphatidylglycerol (14-methyl-hexadecanoyl, anteiso-C17) + hydrogenphosphate  (cytosol)
   Genes: 864566.3.peg.781

92. anteisoheptadecanoyl-CDPdiacylglycerol-serine O-phosphatidyltransferase (PSSAAI17), EC 2.7.8.8
   CDP-1,2-dianteisoheptadecanoylglycerol (14-methyl-hexadecanoyl, anteiso-C17) + L-serine -> CMP + proton + Phosphatidylserine (14-methyl-hexadecanoyl, anteiso-C17)  (cytosol)
   Genes: 864566.3.peg.220

93. anteisoheptadecanoyl-phosphatidylserine decarboxylase (PSDAI17), EC 4.1.1.65
   proton + Phosphatidylserine (14-methyl-hexadecanoyl, anteiso-C17) -> Carbon dioxide + Phosphatidylethanolamine (14-methyl-hexadecanoyl, anteiso-C17)  (cytosol)
   Genes: 864566.3.peg.502

94. anteisoheptadecanoyl-glycerol-3-phosphate O-acyltransferase (G3PATAI17), EC 2.3.1.15
   fa12coa,Anteiso-C17:0 CoA Anteisoheptadecanoyl-CoA + Glycerol 3-phosphate -> 1-anteisoheptadecanoyl-sn-glycerol 3-phosphate (14-methyl-hexadecanoyl, anteiso-C17) + Coenzyme A  (cytosol)
   Genes: 864566.3.peg.1259 and 864566.3.peg.1287

95. diacylglycerol kinase (n-C12:0) (DAGK120), EC 2.7.1.107
   1,2-Diacyl-sn-glycerol (didodecanoyl, n-C12:0) + ATP -> ADP + proton + 1,2-didodecanoyl-sn-glycerol 3-phosphate  (cytosol)
   Genes: 864566.3.peg.1169

96. CDP-diacylglycerol synthetase (n-C12:0) (DASYN120), EC 2.7.7.41
   CTP + proton + 1,2-didodecanoyl-sn-glycerol 3-phosphate -> CDP-1,2-didodecanoylglycerol + Diphosphate  (cytosol)
   Genes: 864566.3.peg.1710

97. Phosphatidylglycerol synthase (n-C12:0) (PGSA120), EC 2.7.8.5
   CDP-1,2-didodecanoylglycerol + Glycerol 3-phosphate -> CMP + proton + Phosphatidylglycerophosphate (didodecanoyl, n-C12:0)  (cytosol)
   Genes: 864566.3.peg.272

98. phosphatidylglycerol phosphate phosphatase (n-C14:0) (PGPP120), EC 3.1.3.27
   Water + Phosphatidylglycerophosphate (didodecanoyl, n-C12:0) -> Phosphatidylglycerol (didodecanoyl, n-C12:0) + hydrogenphosphate  (cytosol)
   Genes: 864566.3.peg.781

99. Phospholipase A1 (phosphatidylglycerol, n-C12:0) (PLIPA1G120), EC 3.1.1.32
   Water + Phosphatidylglycerol (didodecanoyl, n-C12:0) -> 2-Acyl-sn-glycero-3-phosphoglycerol (n-C12:0) + laurate + proton  (cytosol)
   Genes: 864566.3.peg.1706

100. Phospholipase A2 (phosphatidylglycerol, n-C12:0) (PLIPA2G120), EC 3.1.1.4
   Water + Phosphatidylglycerol (didodecanoyl, n-C12:0) -> 1-Acyl-sn-glycero-3-phosphoglycerol (n-C12:0) + laurate + proton  (cytosol)
   Genes: 864566.3.peg.1706

101. Phosphatidylserine syntase (n-C12:0) (PSSA120), EC 2.7.8.8
   CDP-1,2-didodecanoylglycerol + L-serine -> CMP + proton + phosphatidylserine (didodecanoyl, n-C12:0)  (cytosol)
   Genes: 864566.3.peg.220

102. Phosphatidylserine decarboxylase (n-C12:0) (PSD120), EC 4.1.1.65
   proton + phosphatidylserine (didodecanoyl, n-C12:0) -> Carbon dioxide + phosphatidylethanolamine (didodecanoyl, n-C12:0)  (cytosol)
   Genes: 864566.3.peg.502

103. Phospholipase A1 (phosphatidylethanolamine, n-C12:0) (PLIPA1E120), EC 3.1.1.32
   Water + phosphatidylethanolamine (didodecanoyl, n-C12:0) -> 2-Acyl-sn-glycero-3-phosphoethanolamine (n-C12:0) + laurate + proton  (cytosol)
   Genes: 864566.3.peg.1706

104. Phospholipase A2 (phosphatidylethanolamine, n-C12:0) (PLIPA2E120), EC 3.1.1.4
   Water + phosphatidylethanolamine (didodecanoyl, n-C12:0) -> 1-Acyl-sn-glycero-3-phosphoethanolamine (n-C12:0) + laurate + proton  (cytosol)
   Genes: 864566.3.peg.1706

105. Phospholipase A1 (phosphatidate, n-C12:0) (PLIPA1A120), EC 3.1.1.32
   Water + 1,2-didodecanoyl-sn-glycerol 3-phosphate -> 2-dodecanoyl-sn-glycerol 3-phosphate + laurate  (cytosol)
   Genes: 864566.3.peg.1706

106. Phospholipase A2 (phosphatidate, n-C12:0) (PLIPA2A120), EC 3.1.1.4
   Water + 1,2-didodecanoyl-sn-glycerol 3-phosphate -> 1-acyl-sn-glycerol 3-phosphate(2-) + laurate + proton  (cytosol)
   Genes: 864566.3.peg.1706

107. 1-tetradecanoyl-sn-glycerol 3-phosphate O-acyltransferase (n-C12:0) (AGPAT120), EC 2.3.1.51
   1-acyl-sn-glycerol 3-phosphate(2-) + Dodecanoyl-ACP (n-C12:0ACP) -> acyl carrier protein + 1,2-didodecanoyl-sn-glycerol 3-phosphate  (cytosol)
   Genes: 864566.3.peg.1444

108. diacylglycerol kinase (n-C14:0) (DAGK140), EC 2.7.1.107
   1,2-Diacyl-sn-glycerol (ditetradecanoyl, n-C14:0) + ATP -> ADP + proton + 1,2-ditetradecanoyl-sn-glycerol 3-phosphate  (cytosol)
   Genes: 864566.3.peg.1169

109. diacylglycerol kinase (n-C14:1) (DAGK141), EC 2.7.1.107
   1,2-Diacyl-sn-glycerol (ditetradec-7-enoyl, n-C14:1) + ATP -> ADP + proton + 1,2-ditetradec-7-enoyl-sn-glycerol 3-phosphate  (cytosol)
   Genes: 864566.3.peg.1169

110. CDP-diacylglycerol synthetase (n-C14:1) (DASYN141), EC 2.7.7.41
   CTP + proton + 1,2-ditetradec-7-enoyl-sn-glycerol 3-phosphate -> CDP-1,2-ditetradec-7-enoylglycerol + Diphosphate  (cytosol)
   Genes: 864566.3.peg.1710

111. Phosphatidylglycerol synthase (n-C14:1) (PGSA141), EC 2.7.8.5
   CDP-1,2-ditetradec-7-enoylglycerol + Glycerol 3-phosphate -> CMP + proton + Phosphatidylglycerophosphate (ditetradec-7-enoyl, n-C14:1)  (cytosol)
   Genes: 864566.3.peg.272

112. phosphatidylglycerol phosphate phosphatase (n-C14:1) (PGPP141), EC 3.1.3.27
   Water + Phosphatidylglycerophosphate (ditetradec-7-enoyl, n-C14:1) -> Phosphatidylglycerol (ditetradec-7-enoyl, n-C14:1) + hydrogenphosphate  (cytosol)
   Genes: 864566.3.peg.781

113. Phospholipase A1 (phosphatidylglycerol, n-C14:1) (PLIPA1G141), EC 3.1.1.32
   Water + Phosphatidylglycerol (ditetradec-7-enoyl, n-C14:1) -> 2-Acyl-sn-glycero-3-phosphoglycerol (n-C14:1) + proton + tetradecenoate (n-C14:1)  (cytosol)
   Genes: 864566.3.peg.1706

114. Phospholipase A2 (phosphatidylglycerol, n-C14:1) (PLIPA2G141), EC 3.1.1.4
   Water + Phosphatidylglycerol (ditetradec-7-enoyl, n-C14:1) -> 1-Acyl-sn-glycero-3-phosphoglycerol (n-C14:1) + proton + tetradecenoate (n-C14:1)  (cytosol)
   Genes: 864566.3.peg.1706

115. Phosphatidylserine syntase (n-C14:1) (PSSA141), EC 2.7.8.8
   CDP-1,2-ditetradec-7-enoylglycerol + L-serine -> CMP + proton + phosphatidylserine (ditetradec-7-enoyl, n-C14:1)  (cytosol)
   Genes: 864566.3.peg.220

116. Phosphatidylserine decarboxylase (n-C14:1) (PSD141), EC 4.1.1.65
   proton + phosphatidylserine (ditetradec-7-enoyl, n-C14:1) -> Carbon dioxide + phosphatidylethanolamine (ditetradec-7-enoyl, n-C14:1)  (cytosol)
   Genes: 864566.3.peg.502

117. Phospholipase A1 (phosphatidylethanolamine, n-C14:1) (PLIPA1E141), EC 3.1.1.32
   Water + phosphatidylethanolamine (ditetradec-7-enoyl, n-C14:1) -> 2-Acyl-sn-glycero-3-phosphoethanolamine (n-C14:1) + proton + tetradecenoate (n-C14:1)  (cytosol)
   Genes: 864566.3.peg.1706

118. Phospholipase A2 (phosphatidylethanolamine, n-C14:1) (PLIPA2E141), EC 3.1.1.4
   Water + phosphatidylethanolamine (ditetradec-7-enoyl, n-C14:1) -> 1-Acyl-sn-glycero-3-phosphoethanolamine (n-C14:1) + proton + tetradecenoate (n-C14:1)  (cytosol)
   Genes: 864566.3.peg.1706

119. Phospholipase A1 (phosphatidate, n-C14:1) (PLIPA1A141), EC 3.1.1.32
   Water + 1,2-ditetradec-7-enoyl-sn-glycerol 3-phosphate -> 2-tetradec-7-enoyl-sn-glycerol 3-phosphate + tetradecenoate (n-C14:1)  (cytosol)
   Genes: 864566.3.peg.1706

120. Phospholipase A2 (phosphatidate, n-C14:1) (PLIPA2A141), EC 3.1.1.4
   Water + 1,2-ditetradec-7-enoyl-sn-glycerol 3-phosphate -> 1-tetradec-7-enoyl-sn-glycerol 3-phosphate + proton + tetradecenoate (n-C14:1)  (cytosol)
   Genes: 864566.3.peg.1706

121. 1-tetradec-7-enoyl-sn-glycerol 3-phosphate O-acyltransferase (n-C14:1) (AGPAT141), EC 2.3.1.51
   1-tetradec-7-enoyl-sn-glycerol 3-phosphate + cis-tetradec-7-enoyl-[acyl-carrier protein] (n-C14:1) -> acyl carrier protein + 1,2-ditetradec-7-enoyl-sn-glycerol 3-phosphate  (cytosol)
   Genes: 864566.3.peg.1444

122. diacylglycerol kinase (n-C16:0) (DAGK160), EC 2.7.1.107
   1,2-Diacyl-sn-glycerol (dihexadecanoyl, n-C16:0) + ATP -> ADP + proton + 1,2-dihexadecanoyl-sn-glycerol 3-phosphate  (cytosol)
   Genes: 864566.3.peg.1169

123. diacylglycerol kinase (n-C16:1) (DAGK161), EC 2.7.1.107
   1,2-Diacyl-sn-glycerol (dihexadec-9-enoyl, n-C16:1) + ATP -> ADP + proton + 1,2-dihexadec-9-enoyl-sn-glycerol 3-phosphate  (cytosol)
   Genes: 864566.3.peg.1169

124. CDP-diacylglycerol synthetase (n-C16:1) (DASYN161), EC 2.7.7.41
   CTP + proton + 1,2-dihexadec-9-enoyl-sn-glycerol 3-phosphate -> CDP-1,2-dihexadec-9-enoylglycerol + Diphosphate  (cytosol)
   Genes: 864566.3.peg.1710

125. Phosphatidylglycerol synthase (n-C16:1) (PGSA161), EC 2.7.8.5
   CDP-1,2-dihexadec-9-enoylglycerol + Glycerol 3-phosphate -> CMP + proton + Phosphatidylglycerophosphate (dihexadec-9-enoyl, n-C16:1)  (cytosol)
   Genes: 864566.3.peg.272

126. phosphatidylglycerol phosphate phosphatase (n-C16:1) (PGPP161), EC 3.1.3.27
   Water + Phosphatidylglycerophosphate (dihexadec-9-enoyl, n-C16:1) -> Phosphatidylglycerol (dihexadec-9-enoyl, n-C16:1) + hydrogenphosphate  (cytosol)
   Genes: 864566.3.peg.781

127. Phospholipase A1 (phosphatidylglycerol, n-C16:1) (PLIPA1G161), EC 3.1.1.32
   Water + Phosphatidylglycerol (dihexadec-9-enoyl, n-C16:1) -> 2-Acyl-sn-glycero-3-phosphoglycerol (n-C16:1) + proton + Hexadecenoate (n-C16:1)  (cytosol)
   Genes: 864566.3.peg.1706

128. Phospholipase A2 (phosphatidylglycerol, n-C16:1) (PLIPA2G161), EC 3.1.1.4
   Water + Phosphatidylglycerol (dihexadec-9-enoyl, n-C16:1) -> 1-Acyl-sn-glycero-3-phosphoglycerol (n-C16:1) + proton + Hexadecenoate (n-C16:1)  (cytosol)
   Genes: 864566.3.peg.1706

129. Phosphatidylserine syntase (n-C16:1) (PSSA161), EC 2.7.8.8
   CDP-1,2-dihexadec-9-enoylglycerol + L-serine -> CMP + proton + phosphatidylserine (dihexadec-9-enoyl, n-C16:1)  (cytosol)
   Genes: 864566.3.peg.220

130. Phosphatidylserine decarboxylase (n-C16:1) (PSD161), EC 4.1.1.65
   proton + phosphatidylserine (dihexadec-9-enoyl, n-C16:1) -> Carbon dioxide + phosphatidylethanolamine (dihexadec-9enoyl, n-C16:1)  (cytosol)
   Genes: 864566.3.peg.502

131. Phospholipase A1 (phosphatidylethanolamine, n-C16:1) (PLIPA1E161), EC 3.1.1.32
   Water + phosphatidylethanolamine (dihexadec-9enoyl, n-C16:1) -> 2-Acyl-sn-glycero-3-phosphoethanolamine (n-C16:1) + proton + Hexadecenoate (n-C16:1)  (cytosol)
   Genes: 864566.3.peg.1706

132. Phospholipase A2 (phosphatidylethanolamine, n-C16:1) (PLIPA2E161), EC 3.1.1.4
   Water + phosphatidylethanolamine (dihexadec-9enoyl, n-C16:1) -> 1-Acyl-sn-glycero-3-phosphoethanolamine (n-C16:1) + proton + Hexadecenoate (n-C16:1)  (cytosol)
   Genes: 864566.3.peg.1706

133. Phospholipase A1 (phosphatidate, n-C16:1) (PLIPA1A161), EC 3.1.1.32
   Water + 1,2-dihexadec-9-enoyl-sn-glycerol 3-phosphate -> 2-hexadec-9-enoyl-sn-glycerol 3-phosphate + Hexadecenoate (n-C16:1)  (cytosol)
   Genes: 864566.3.peg.1706

134. Phospholipase A2 (phosphatidate, n-C16:1) (PLIPA2A161), EC 3.1.1.4
   Water + 1,2-dihexadec-9-enoyl-sn-glycerol 3-phosphate -> 1-hexadec-9-enoyl-sn-glycerol 3-phosphate + proton + Hexadecenoate (n-C16:1)  (cytosol)
   Genes: 864566.3.peg.1706

135. 1-hexadec-7-enoyl-sn-glycerol 3-phosphate O-acyltransferase (n-C16:1) (AGPAT161), EC 2.3.1.51
   1-hexadec-9-enoyl-sn-glycerol 3-phosphate + cis-hexadec-9-enoyl-[acyl-carrier protein] (n-C16:1) -> acyl carrier protein + 1,2-dihexadec-9-enoyl-sn-glycerol 3-phosphate  (cytosol)
   Genes: 864566.3.peg.1444

136. diacylglycerol kinase (n-C18:0) (DAGK180), EC 2.7.1.107
   1,2-Diacyl-sn-glycerol (dioctadecanoyl, n-C18:0) + ATP -> ADP + proton + 1,2-dioctadecanoyl-sn-glycerol 3-phosphate  (cytosol)
   Genes: 864566.3.peg.1169

137. diacylglycerol kinase (n-C18:1) (DAGK181), EC 2.7.1.107
   1,2-Diacyl-sn-glycerol (dioctadec-11-enoyl, n-C18:1) + ATP -> ADP + proton + 1,2-dioctadec-11-enoyl-sn-glycerol 3-phosphate  (cytosol)
   Genes: 864566.3.peg.1169

138. CDP-diacylglycerol synthetase (n-C18:1) (DASYN181), EC 2.7.7.41
   CTP + proton + 1,2-dioctadec-11-enoyl-sn-glycerol 3-phosphate -> CDP-1,2-dioctadec-11-enoylglycerol + Diphosphate  (cytosol)
   Genes: 864566.3.peg.1710

139. Phosphatidylglycerol synthase (n-C18:1) (PGSA181), EC 2.7.8.5
   CDP-1,2-dioctadec-11-enoylglycerol + Glycerol 3-phosphate -> CMP + proton + Phosphatidylglycerophosphate (dioctadec-11-enoyl, n-C18:1)  (cytosol)
   Genes: 864566.3.peg.272

140. phosphatidylglycerol phosphate phosphatase (n-C18:1) (PGPP181), EC 3.1.3.27
   Water + Phosphatidylglycerophosphate (dioctadec-11-enoyl, n-C18:1) -> Phosphatidylglycerol (dioctadec-11-enoyl, n-C18:1) + hydrogenphosphate  (cytosol)
   Genes: 864566.3.peg.781

141. Phospholipase A1 (phosphatidylglycerol, n-C18:1) (PLIPA1G181), EC 3.1.1.32
   Water + Phosphatidylglycerol (dioctadec-11-enoyl, n-C18:1) -> 2-Acyl-sn-glycero-3-phosphoglycerol (n-C18:1) + proton + octadecenoate (n-C18:1)  (cytosol)
   Genes: 864566.3.peg.1706

142. Phospholipase A2 (phosphatidylglycerol, n-C18:1) (PLIPA2G181), EC 3.1.1.4
   Water + Phosphatidylglycerol (dioctadec-11-enoyl, n-C18:1) -> 1-Acyl-sn-glycero-3-phosphoglycerol (n-C18:1) + proton + octadecenoate (n-C18:1)  (cytosol)
   Genes: 864566.3.peg.1706

143. Phosphatidylserine syntase (n-C18:1) (PSSA181), EC 2.7.8.8
   CDP-1,2-dioctadec-11-enoylglycerol + L-serine -> CMP + proton + phosphatidylserine (dioctadec-11-enoyl, n-C18:1)  (cytosol)
   Genes: 864566.3.peg.220

144. Phosphatidylserine decarboxylase (n-C18:1) (PSD181), EC 4.1.1.65
   proton + phosphatidylserine (dioctadec-11-enoyl, n-C18:1) -> Carbon dioxide + phosphatidylethanolamine (dioctadec-11-enoyl, n-C18:1)  (cytosol)
   Genes: 864566.3.peg.502

145. Phospholipase A1 (phosphatidylethanolamine, n-C18:1) (PLIPA1E181), EC 3.1.1.32
   Water + phosphatidylethanolamine (dioctadec-11-enoyl, n-C18:1) -> 2-Acyl-sn-glycero-3-phosphoethanolamine (n-C18:1) + proton + octadecenoate (n-C18:1)  (cytosol)
   Genes: 864566.3.peg.1706

146. Phospholipase A2 (phosphatidylethanolamine, n-C18:1) (PLIPA2E181), EC 3.1.1.4
   Water + phosphatidylethanolamine (dioctadec-11-enoyl, n-C18:1) -> 1-Acyl-sn-glycero-3-phosphoethanolamine (n-C18:1) + proton + octadecenoate (n-C18:1)  (cytosol)
   Genes: 864566.3.peg.1706

147. Phospholipase A1 (phosphatidate, n-C18:1) (PLIPA1A181), EC 3.1.1.32
   Water + 1,2-dioctadec-11-enoyl-sn-glycerol 3-phosphate -> 2-octadec-11-enoyl-sn-glycerol 3-phosphate + octadecenoate (n-C18:1)  (cytosol)
   Genes: 864566.3.peg.1706

148. Phospholipase A2 (phosphatidate, n-C18:1) (PLIPA2A181), EC 3.1.1.4
   Water + 1,2-dioctadec-11-enoyl-sn-glycerol 3-phosphate -> 1-octadec-11-enoyl-sn-glycerol 3-phosphate + proton + octadecenoate (n-C18:1)  (cytosol)
   Genes: 864566.3.peg.1706

149. 1-octadec-7-enoyl-sn-glycerol 3-phosphate O-acyltransferase (n-C18:1) (AGPAT181), EC 2.3.1.51
   1-octadec-11-enoyl-sn-glycerol 3-phosphate + cis-octadec-11-enoyl-[acyl-carrier protein] (n-C18:1) -> acyl carrier protein + 1,2-dioctadec-11-enoyl-sn-glycerol 3-phosphate  (cytosol)
   Genes: 864566.3.peg.1444

150. glycerol-3-phosphate acyltransferase (C12:0) (G3PAT120), EC 2.3.1.15
   Dodecanoyl-ACP (n-C12:0ACP) + Glycerol 3-phosphate -> 1-acyl-sn-glycerol 3-phosphate(2-) + acyl carrier protein  (cytosol)
   Genes: 864566.3.peg.1259 and 864566.3.peg.1287

151. glycerol-3-phosphate acyltransferase (C14:0) (G3PAT140), EC 2.3.1.15
   Glycerol 3-phosphate + Myristoyl-ACP (n-C14:0ACP) -> 1-tetradecanoyl-sn-glycerol 3-phosphate + acyl carrier protein  (cytosol)
   Genes: 864566.3.peg.1259 and 864566.3.peg.1287

152. glycerol-3-phosphate acyltransferase (C14:1) (G3PAT141), EC 2.3.1.15
   Glycerol 3-phosphate + cis-tetradec-7-enoyl-[acyl-carrier protein] (n-C14:1) -> 1-tetradec-7-enoyl-sn-glycerol 3-phosphate + acyl carrier protein  (cytosol)
   Genes: 864566.3.peg.1259 and 864566.3.peg.1287

153. glycerol-3-phosphate acyltransferase (C16:0) (G3PAT160), EC 2.3.1.15
   Glycerol 3-phosphate + Palmitoyl-ACP (n-C16:0ACP) -> 1-hexadecanoyl-sn-glycerol 3-phosphate + acyl carrier protein  (cytosol)
   Genes: 864566.3.peg.1259 and 864566.3.peg.1287

154. glycerol-3-phosphate acyltransferase (C16:1) (G3PAT161), EC 2.3.1.15
   Glycerol 3-phosphate + cis-hexadec-9-enoyl-[acyl-carrier protein] (n-C16:1) -> 1-hexadec-9-enoyl-sn-glycerol 3-phosphate + acyl carrier protein  (cytosol)
   Genes: 864566.3.peg.1259 and 864566.3.peg.1287

155. glycerol-3-phosphate acyltransferase (C18:0) (G3PAT180), EC 2.3.1.15
   Glycerol 3-phosphate + Octadecanoyl-ACP (n-C18:0ACP) -> 1-octadecanoyl-sn-glycerol 3-phosphate + acyl carrier protein  (cytosol)
   Genes: 864566.3.peg.1259 and 864566.3.peg.1287

156. glycerol-3-phosphate acyltransferase (C18:1) (G3PAT181), EC 2.3.1.15
   Glycerol 3-phosphate + cis-octadec-11-enoyl-[acyl-carrier protein] (n-C18:1) -> 1-octadec-11-enoyl-sn-glycerol 3-phosphate + acyl carrier protein  (cytosol)
   Genes: 864566.3.peg.1259 and 864566.3.peg.1287

157. Glycerol-3-Phosphate Dehydrogenase (NAD) (G3PD1), EC 1.1.1.94
   Glycerol 3-phosphate + Nicotinamide adenine dinucleotide <-> Dihydroxyacetone phosphate + proton + Nicotinamide adenine dinucleotide - reduced  (cytosol)
   Genes: 864566.3.peg.142

158. glycerol-3-phosphate dehydrogenase (NADP) (G3PD2), EC 1.1.1.94
   Glycerol 3-phosphate + Nicotinamide adenine dinucleotide phosphate -> Dihydroxyacetone phosphate + proton + Nicotinamide adenine dinucleotide phosphate - reduced  (cytosol)
   Genes: 864566.3.peg.142

159. anteisoheptadecanoyl-Diacylglycerol kinase (IAHDGK), EC 2.7.1.107
   1,2-Dianteisoheptadecanoyl-sn-glycerol + ATP -> ADP + proton + 1,2-dianteisoheptadecanoyl-sn-glycerol 3-phosphate (14-methyl-hexadecanoyl, anteiso-C17)  (cytosol)
   Genes: 864566.3.peg.1169

160. anteisopentadecanoyl-Diacylglycerol kinase (IAPDGK), EC 2.7.1.107
   1,2-Dianteisopentadecanoyl-sn-glycerol + ATP -> ADP + proton + 1,2-dianteisopentadecanoyl-sn-glycerol 3-phosphate (12-methyl-tetradecanoyl, anteiso-C15)  (cytosol)
   Genes: 864566.3.peg.1169

161. isoheptadecanoyl-Diacylglycerol kinase (IHDGK), EC 2.7.1.107
   1,2-Diisoheptadecanoyl-sn-glycerol + ATP -> ADP + proton + 1,2-diisoheptadecanoyl-sn-glycerol 3-phosphate (15-methyl-hexadecanoyl, iso-C17)  (cytosol)
   Genes: 864566.3.peg.1169

162. isohexadecanoyl-Diacylglycerol kinase (IHXDGK), EC 2.7.1.107
   1,2-Diisohexadecanoyl-sn-glycerol + ATP -> ADP + proton + 1,2-diisohexadecanoyl-sn-glycerol 3-phosphate (14-methyl-pentadecanoyl, iso-C16)  (cytosol)
   Genes: 864566.3.peg.1169

163. isopentadecanoyl-Diacylglycerol kinase (IPDGK), EC 2.7.1.107
   1,2-Diisopentadecanoyl-sn-glycerol + ATP -> ADP + proton + 1,2-diisopentadecanoyl-sn-glycerol 3-phosphate (13-methyl-tetradecanoyl, iso-C15)  (cytosol)
   Genes: 864566.3.peg.1169

164. isotetradecanoyl-Diacylglycerol kinase (ITDGK), EC 2.7.1.107
   1,2-Diisotetradecanoyl-sn-glycerol + ATP -> ADP + proton + 1,2-diisotetradecanoyl-sn-glycerol 3-phosphate (12-methyl-tridecanoyl, iso-C14)  (cytosol)
   Genes: 864566.3.peg.1169